gapseq_com (YunliEricHsieh/IMIC): pentachlorophenol degradation
Organism: an organism or community that the file does not name
5 reactions and 4 genes.
The model file names no subsystems; reactions are grouped by the subsystem or pathway that their identifiers have in BiGG, VMH, KEGG or MetaCyc, so a group may be only a fragment of its pathway.

1. 3-oxoadipate:NAD+ oxidoreductase
   H+-c0 + NADH-c0 + Maleylacetate-c0 -> 3-Oxoadipate-c0 + NAD-c0  (c 8)
   Genes: HLX50_19445

2. 3-oxoadipate:NADP+ oxidoreductase
   H+-c0 + Maleylacetate-c0 + NADPH-c0 -> NADP-c0 + 3-Oxoadipate-c0  (c 8)

3. R05402
   Tetrachlorohydroquinone-c0 + 2 GSH-c0 -> H+-c0 + 2,3,6-Trichlorohydroquinone-c0 + Oxidized glutathione-c0 + Cl--c0  (c 8)
   Genes: HLX50_07855

4. maleylacetate reductase
   H+-c0 + NADH-c0 + 5-Methylmaleylacetate-c0 -> 2-Methyl-3-oxoadipate-c0 + NAD-c0  (c 8)
   Genes: HLX50_20120

5. R05402
   H+-c0 + 2,3,6-Trichlorohydroquinone-c0 + Oxidized glutathione-c0 + Cl--c0 -> Tetrachlorohydroquinone-c0 + 2 GSH-c0  (c 8)
   Genes: HLX50_09390